Butanoate metabolism in Marivirga tractuosa (strain ATCC 23168 / DSM 4126 / NBRC 15989 / NCIMB 1408 / VKM B-1430 / H-43)
Subsystem of Path2Models BMID000000140494, a genome-scale metabolic model of Marivirga tractuosa (strain ATCC 23168 / DSM 4126 / NBRC 15989 / NCIMB 1408 / VKM B-1430 / H-43). It holds 18 reactions and 31 genes.
The model assigns no subsystems; reactions are grouped by the KEGG pathway of their KEGG reaction, so a group may be only a fragment of its pathway. Arrows are two-way because the pipeline did not curate directions.

- H2O + crotonoyl-CoA(4-) <-> (S)-3-hydroxybutanoyl-CoA(4-) in the intracellular. (S)-3-Hydroxybutanoyl-CoA hydro-lyase (EC 4.2.1.-, 4.2.1.116, 4.2.1.17, 4.2.1.55), encoded by Ftrac_3721 or Ftrac_3324 or MetaCyc_GI2X_2375_MONOMER or MetaCyc_GI2X_3656_MONOMER.
- H(+) + NADH(2-) + acetoacetyl-CoA(4-) <-> (S)-3-hydroxybutanoyl-CoA(4-) + NAD(+) in the intracellular. (S)-3-Hydroxybutanoyl-CoA:NAD+ oxidoreductase (EC 1.1.1.157, 1.1.1.211, 1.1.1.35), encoded by Ftrac_1686 or Ftrac_0559 or Ftrac_2391.
- H(+) + acetoacetyl-CoA(4-) + NADPH <-> (S)-3-hydroxybutanoyl-CoA(4-) + NADP(+) in the intracellular. (S)-3-Hydroxybutanoyl-CoA:NADP+ oxidoreductase (EC 1.1.1.157, 1.1.1.35), encoded by Ftrac_0559 or Ftrac_2391 or Ftrac_1686.
- 2 H(+) + succinate(2-) + NADPH <-> 4-oxobutanoate + H2O + NADP(+) in the intracellular. Succinate-semialdehyde:NADP+ oxidoreductase (EC 1.2.1.16, 1.2.1.79), encoded by Ftrac_0609.
- H(+) + butanal + NADPH <-> butan-1-ol + NADP(+) in the intracellular. R03545 (EC 1.1.1.-), no gene assigned.
- H(+) + butanoyl-CoA + NADPH <-> butanal + CoA + NADP(+) in the intracellular. butanal:NADP+ oxidoreductase (CoA-acylating) (EC 1.2.1.10, 1.2.1.57), no gene assigned.
- 2 H(+) + NADH(2-) + succinate(2-) <-> 4-oxobutanoate + H2O + NAD(+) in the intracellular. Succinate-semialdehyde:NAD+ oxidoreductase (EC 1.2.1.16, 1.2.1.24), encoded by Ftrac_0609.
- H(+) + NADH(2-) + crotonoyl-CoA(4-) <-> butanoyl-CoA + NAD(+) in the intracellular. Butanoyl-CoA:(acceptor) 2,3-oxidoreductase (EC 1.3.1.44, 1.3.8.1, 1.3.99.2), encoded by Ftrac_1371.
- H(+) + crotonoyl-CoA(4-) + FADH2 <-> H(+) + butanoyl-CoA + FAD in the intracellular. Butanoyl-CoA:oxygen 2-oxidoreductase (EC 1.3.3.6, 1.3.8.1, 1.3.8.7, 1.3.99.-, 1.3.99.2, 1.3.99.3), encoded by Ftrac_1371.
- acetyl-CoA(4-) + butyrate <-> butanoyl-CoA + acetate in the intracellular. Butanoyl-CoA:acetate CoA-transferase (EC 2.8.3.8), encoded by MetaCyc_GI2X_794_MONOMER.
- acetoacetate + succinyl-CoA(5-) <-> acetoacetyl-CoA(4-) + succinate(2-) in the intracellular. succinyl-CoA:acetoacetate CoA-transferase (EC 2.8.3.5), encoded by Ftrac_0782 or Ftrac_0783.
- CoA + acetoacetyl-CoA(4-) <-> 2 acetyl-CoA(4-) in the intracellular. Acetyl-CoA:acetyl-CoA C-acetyltransferase (EC 2.3.1.16, 2.3.1.9), encoded by Ftrac_0716 or Ftrac_1202 or Ftrac_2310.
- acetoacetate + acetyl-CoA(4-) <-> (3S)-3-hydroxy-3-methylglutaryl-CoA(5-) in the intracellular. (S)-3-hydroxy-3-methylglutaryl-CoA acetoacetate-lyase (acetyl-CoA-forming) (EC 4.1.3.4), encoded by Ftrac_0896 or MetaCyc_GI2X_912_MONOMER.
- CoA + pyruvate <-> acetyl-CoA(4-) + formate in the intracellular. Acetyl-CoA:formate C-acetyltransferase (EC 1.97.1.4, 2.3.1.54), encoded by Ftrac_0194 or Ftrac_0743 or Ftrac_0884 or Ftrac_1733 or Ftrac_2510 or Ftrac_3319.
- H(+) + CO(2) + reduced ferredoxin + acetyl-CoA(4-) <-> CoA + oxidized ferredoxin + pyruvate in the intracellular. pyruvate:ferredoxin 2-oxidoreductase (CoA-acetylating) (EC 1.2.7.-, 1.2.7.1), encoded by Ftrac_0194 or Ftrac_0743 or Ftrac_0884 or Ftrac_1733 or Ftrac_2510 or Ftrac_3319.
- H(+) + 2 pyruvate <-> CO(2) + 2-acetyllactate in the intracellular. pyruvate:pyruvate acetaldehydetransferase (decarboxylating) (EC 2.2.1.6, 4.1.3.18), encoded by Ftrac_1637 or Ftrac_1638 or MetaCyc_GI2X_1661_MONOMER or MetaCyc_GI2X_1662_MONOMER.
- succinate(2-) + Ubiquinone <-> Ubiquinol + fumarate(2-) in the intracellular. Succinate:ubiquinone oxidoreductase (EC 1.3.5.1), encoded by Ftrac_3249 or Ftrac_3250 or Ftrac_3251.
- H2O + crotonoyl-CoA(4-) <-> (R)-3-hydroxybutanoyl-CoA(4-) in the intracellular. (3R)-3-Hydroxybutanoyl-CoA hydro-lyase (EC 1.1.1.36, 4.2.1.55), encoded by Ftrac_3324 or MetaCyc_GI2X_3367_MONOMER.